2014_09_10_model (marichards/methanococcus): Amino sugar and nucleotide sugar metabolism
Organism: an organism or community that the file does not name
8 reactions and 5 genes.
The model file names no subsystems; reactions are grouped by the subsystem or pathway that their identifiers have in BiGG, VMH, KEGG or MetaCyc, so a group may be only a fragment of its pathway.

1. Acetyl-CoA:D-glucosamine-1-phosphate N-acetyltransferase (rxn03638_c0), EC 2.3.1.157
   D-Glucosamine1-phosphate + Acetyl-CoA -> H + N-Acetyl-D-glucosamine1-phosphate + CoA  (cytosol)
   Genes: mmp1076 and mmp1076

2. UTP:N-acetyl-alpha-D-glucosamine-1-phosphate uridylyltransferase (rxn00293_c0), EC 2.7.7.23
   N-Acetyl-D-glucosamine1-phosphate + UTP <-> PPi + UDP-N-acetylglucosamine  (cytosol)
   Genes: mmp1076 and mmp1076

3. UDP-N-acetyl-D-glucosamine 4-epimerase (rxn00295_c0), EC 5.1.3.2, 5.1.3.7
   UDP-N-acetylglucosamine <-> UDP-N-acetyl-D-galactosamine  (cytosol)
   Genes: mmp1090

4. UDP-N-acetyl-D-glucosamine 2-epimerase (rxn00292_c0), EC 3.2.1.183, 5.1.3.14
   H2O + UDP-N-acetylglucosamine -> UDP + N-Acetyl-D-mannosamine  (cytosol)
   Genes: mmp0705 or mmp0357

5. UDP-N-acetyl-D-glucosamine 2-epimerase (rxn00297_c0), EC 5.1.3.14
   UDP-N-acetylglucosamine <-> UDP-N-acetyl-D-mannosamine  (cytosol)
   Genes: mmp0705 or mmp0357

6. Phosphoenolpyruvate:UDP-N-acetyl-D-glucosamine (rxn00461_c0), EC 2.5.1.7
   Phosphoenolpyruvate + UDP-N-acetylglucosamine -> H + Phosphate + UDP-N-acetylglucosamine_enolpyruvate  (cytosol)

7. UDP-N-acetylmuramate:NADP+ oxidoreductase (rxn02285_c0), EC 1.1.1.158, 1.3.1.98
   H + NADPH + UDP-N-acetylglucosamine_enolpyruvate -> NADP + UDP-MurNAc  (cytosol)

8. D-Glucosamine 1-phosphate 1,6-phosphomutase (rxn01485_c0), EC 5.4.2.10
   D-Glucosamine1-phosphate <-> D-Glucosamine_phosphate  (cytosol)
   Genes: mmp1077